Pathway: Protein export - Streptococcus pneumoniae SPN034183 (serotype 3)
KEGG pathway spnu03060
Organism: Streptococcus pneumoniae SPN034183 (serotype 3) (Prokaryotes > Bacteria > Bacilli > Streptococcus)
Projected from a reference pathway through KEGG orthologs, so not all of it need apply to this organism.
Class: Genetic Information Processing > Folding, sorting and degradation

[Genes]
- secY (SPN034183_02580): preprotein translocase SecY subunit [K03076]
- SPN034183_17710: putative preprotein translocase SecE subunit [K03073]
- secG (SPN034183_08740): putative protein-export membrane protein [K03075]
- SPN034183_03430: putative membrane protein [K03210]
- SPN034183_17900: putative exported protein [K03210]
- SPN034183_17380: membrane protein OxaA 2 precursor [K03217]
- SPN034183_18020: membrane protein OxaA 1 precursor [K03217]
- secA (SPN034183_14930): putative preprotein SecA subunit [K03070; EC 7.4.2.8]
- ffh (SPN034183_11520): signal recognition particle protein [K03106; EC 3.6.5.4]
- ftsY (SPN034183_11130): putative signal recognition particle 54 FtsY [K03110]
- SPN034183_03960: putative signal peptidase I [K03100; EC 3.4.21.89]
- lspA (SPN034183_08310): lipoprotein signal peptidase [K03101; EC 3.4.23.36]
